One subsystem of output_orthofinder_from_HS (PaulineGHG/aucomana), a genome-scale metabolic model of an organism or community that the file does not name: 7 reactions and 11 genes.

1. phosphopyruvate hydratase
   2-phospho-D-glycerate ⇌ H2O + phosphoenolpyruvate  (cytosol)
   Genes: SF2794

2. pyruvate kinase I
   H+ + phosphoenolpyruvate + ADP → pyruvate + ATP  (cytosol)
   Genes: (SF1864) or (SF1705)

3. glyceraldehyde-3-phosphate dehydrogenase (phosphorylating)
   D-glyceraldehyde 3-phosphate + phosphate + NAD+ ⇌ 3-phospho-D-glyceroyl phosphate + NADH + H+  (cytosol)
   Genes: (SF1795) or (SF1444)

4. phosphoglycerate kinase
   3-phospho-D-glycerate + ATP ⇌ 3-phospho-D-glyceroyl phosphate + ADP  (cytosol)
   Genes: SF2911

5. glucose-6-phosphate 1-dehydrogenase
   D-glucopyranose 6-phosphate + NADP+ → 6-phospho D-glucono-1,5-lactone + NADPH + H+  (cytosol)
   Genes: SF1862

6. 6-phosphogluconolactonase
   6-phospho D-glucono-1,5-lactone + H2O → H+ + D-gluconate 6-phosphate  (cytosol)
   Genes: (SF3739) or (SF0888)

7. 2,3-bisphosphoglycerate-dependent phosphoglycerate mutase
   2-phospho-D-glycerate ⇌ 3-phospho-D-glycerate  (cytosol)
   Genes: (SF3651) or (SF0549)

Subsystem: Entner-Doudoroff pathway I